Pantothenate and CoA biosynthesis in Synechocystis sp. PCC 6803
Subsystem of iJN678_Published (opencobra/cobratoolbox), a genome-scale metabolic model of Synechocystis sp. PCC 6803. It holds 9 reactions and 8 genes.

reaction | equation | compartment | EC | gene rule | PMID
MOHMT: 3-methyl-2-oxobutanoate hydroxymethyltransferase | H2O + 3-Methyl-2-oxobutanoate + 5,10-Methylenetetrahydrofolate → 5,6,7,8-Tetrahydrofolate + 2-Dehydropantoate | cytosol | 2.1.2.11 | slr0526 | -
DPR: 2-dehydropantoate 2-reductase | H+ + Nicotinamide adenine dinucleotide phosphate - reduced + 2-Dehydropantoate → Nicotinamide adenine dinucleotide phosphate + (R)-Pantoate | cytosol | 1.1.1.169 | - | -
PANTS: pantothenate synthase | ATP + beta-Alanine + (R)-Pantoate → H+ + Diphosphate + AMP + (R)-Pantothenate | cytosol | 6.3.2.1 | sll1249 | -
PNTK: pantothenate kinase | ATP + (R)-Pantothenate → ADP + H+ + D-4'-Phosphopantothenate | cytosol | 2.7.1.33 | slr0812 | -
PPNCL: phosphopantothenate-cysteine ligase | CTP + L-Cysteine + D-4'-Phosphopantothenate → H+ + Phosphate + CDP + N-((R)-4-Phosphopantothenoyl)-L-cysteine | cytosol | 6.3.2.5 | sll0250 | -
PPCDC: phosphopantothenoylcysteine decarboxylase | H+ + N-((R)-4-Phosphopantothenoyl)-L-cysteine → CO2 + Pantetheine 4'-phosphate | cytosol | 4.1.1.36 | sll0250 | -
PTPAT: pantetheine-phosphate adenylyltransferase | ATP + H+ + Pantetheine 4'-phosphate ⇌ Diphosphate + Dephospho-CoA | cytosol | 2.7.7.3 | slr0847 | -
DPCOAK: dephospho-CoA kinase | ATP + Dephospho-CoA → ADP + H+ + Coenzyme A | cytosol | 2.7.1.24 | slr0553 | -
NADK: NAD kinase | ATP + Nicotinamide adenine dinucleotide → ADP + H+ + Nicotinamide adenine dinucleotide phosphate | cytosol | 2.7.1.23 | (sll1415) or (slr0400) | -